Aminobenzoate degradation in Leptospira interrogans serovar Lai str. 56601
Subsystem of 189518.3 (emmamglass/PATHGENN), a genome-scale metabolic model of Leptospira interrogans serovar Lai str. 56601. It holds 4 reactions and 7 genes.
The model file names no subsystems; reactions are grouped by the subsystem or pathway that their identifiers have in BiGG, VMH, KEGG or MetaCyc, so a group may be only a fragment of its pathway.
Identifiers like lie:LIF_A1901 are KEGG genes, often of other species, which seem to stand in for this genome's matching genes.

reaction | equation | compartment | EC | gene rule | PMID
rxn00921_c: 4-Hydroxybenzoate Carboxy-Lyase (Phenol-Forming) | 4-Hydroxybenzoate + H+ => Phenol + CO2 | cytosol | 4.1.1.61 | lie:LIF_A1901 or lil:LA_2335 or din:Selin_2041 | -
rxn27618_c: 4-Nitrophenylphosphatase | 4-Nitrophenyl phosphate + H2O <=> PNP + Phosphate | cytosol | 3.1.3.1, 3.1.3.2, 3.1.3.41 | got:AXE85_03695 | -
rxn03869_c: Acylamide aminohydrolase | Benzamide + H2O => NH3 + Benzoate | cytosol | 3.5.1.4 | lagg:B0E33_10030 or lil:LA_1333 | -
rxn01034_c: Benzoyl phosphate phosphohydrolase | Benzoyl phosphate + H2O => Phosphate + H+ + Benzoate | cytosol | 3.6.1.7 | lil:LA_3975 | -

Genes: lie:LIF_A1901, lil:LA_2335, din:Selin_2041, got:AXE85_03695, lagg:B0E33_10030, lil:LA_1333, lil:LA_3975